SRR9219833.asm1 (Gibbons-Lab/2021_microbiome_course_data): Transport, extracellular
Organism: an organism or community that the file does not name
45 reactions and 28 genes.
The model file names no subsystems; reactions are grouped by the subsystem or pathway that their identifiers have in BiGG, VMH, KEGG or MetaCyc, so a group may be only a fragment of its pathway.

1. Assumed Passive Diffusion into Extracellular Space (12PPDRte)
   (R)-Propane-1,2-diol [cytosol] ⇌ (R)-Propane-1,2-diol [extracellular space]

2. L arabinitol transport via passive diffusion (ABTt)
   L Arabinitol [extracellular space] ⇌ L Arabinitol [cytosol]
   MetaNetX MNXR95190

3. 4 aminobutyrate reversible transport in via proton symport (ABUTt2r)
   4-Aminobutanoate [extracellular space] + H+ [extracellular space] → 4-Aminobutanoate [cytosol] + H+ [cytosol]
   Genes: k141_43_88
   Rhea 28915, 28916; MetaNetX MNXR94994

4. Acetaldehyde reversible transport (ACALDt)
   Acetaldehyde [extracellular space] ⇌ Acetaldehyde [cytosol]
   Genes: none (spontaneous)
   MetaNetX MNXR95212

5. N-acetyl-D-mannosamine transport via PTS (ACMANApts)
   N-Acetyl-D-mannosamine [extracellular space] + Phosphoenolpyruvate [cytosol] → N-Acetyl-D-mannosamine 6-phosphate [cytosol] + Pyruvate [cytosol]
   Genes: k141_39_200
   MetaNetX MNXR95275

6. N-acetylneuraminate proton symport (ACNAMt2)
   N-Acetylneuraminate [extracellular space] + H+ [extracellular space] → N-Acetylneuraminate [cytosol] + H+ [cytosol]
   Genes: k141_7_9
   Rhea 28987, 28988; MetaNetX MNXR95291

7. 2 oxoglutarate reversible transport via symport (AKGt2r)
   2-Oxoglutarate [extracellular space] + H+ [extracellular space] → 2-Oxoglutarate [cytosol] + H+ [cytosol]
   Genes: k141_16_122 or k141_39_355
   Rhea 29011, 29012; MetaNetX MNXR95661

8. L alanine reversible transport via proton symport (ALAt2r)
   L-Alanine [extracellular space] + H+ [extracellular space] → L-Alanine [cytosol] + H+ [cytosol]
   Genes: k141_39_103
   Rhea 29443, 29444; MetaNetX MNXR95704

9. Alanine-Sodium symporter (ALAt4)
   L-Alanine [extracellular space] + Sodium [extracellular space] → L-Alanine [cytosol] + Sodium [cytosol]
   Genes: k141_16_22 or k141_39_103
   Rhea 29283, 29284; MetaNetX MNXR95692

10. L arganine reversible transport via proton symport (ARGt2r)
   L-Arginine [extracellular space] + H+ [extracellular space] → L-Arginine [cytosol] + H+ [cytosol]
   Genes: k141_16_22 or k141_43_88
   MetaNetX MNXR95953

11. ARGtiDF (ARGt5r)
   L-Arginine [extracellular space] ⇌ L-Arginine [cytosol]
   Genes: k141_16_22 or k141_39_330
   Rhea 32143, 32144; MetaNetX MNXR95951

12. Benzoate transport (diffusion) (BZt)
   Benzoate [extracellular space] ⇌ Benzoate [cytosol]
   Genes: none (spontaneous)
   Rhea 32811, 32812; MetaNetX MNXR96370

13. CO2 transporter via diffusion (CO2t)
   CO2 [extracellular space] ⇌ CO2 [cytosol]
   Genes: none (spontaneous)
   MetaNetX MNXR96810

14. Deoxyribose transport via ABC system (DRIBabc)
   ATP [cytosol] + Deoxyribose [extracellular space] + H2O [cytosol] → ADP [cytosol] + Deoxyribose [cytosol] + H+ [cytosol] + Phosphate [cytosol]
   Genes: k141_16_139 and k141_16_140 and k141_16_142
   MetaNetX MNXR97782

15. Ethanolamine transport via diffusion  extracellular (ETHAt)
   Ethanolamine [extracellular space] ⇌ Ethanolamine [cytosol]
   Rhea 32747, 32748; MetaNetX MNXR97974

16. Iron  II  transport (FE2t)
   Fe2+ [extracellular space] → Fe2+ [cytosol]
   Genes: k141_16_171 or k141_16_369
   Rhea 28486, 28487; MetaNetX MNXR99505

17. Fructose transport via PEP:Pyr PTS (f6p generating) (FRUpts2)
   D-Fructose [extracellular space] + Phosphoenolpyruvate [cytosol] → D-Fructose 6-phosphate [cytosol] + Pyruvate [cytosol]
   Genes: k141_39_196
   MetaNetX MNXR99662

18. Glycoaldehydye reversible transport (GCALDt)
   Glycolaldehyde [extracellular space] ⇌ Glycolaldehyde [cytosol]
   MetaNetX MNXR100061

19. Glyceraldehyde facilitated diffusion (GLYALDt)
   D-Glyceraldehyde [extracellular space] ⇌ D-Glyceraldehyde [cytosol]
   Genes: k141_43_36
   MetaNetX MNXR100311

20. Glycolate transport via diffusion (GLYCLTt)
   Glycolate [extracellular space] ⇌ Glycolate [cytosol]
   Rhea 29447, 29448; MetaNetX MNXR100333

21. Glycerol transport via channel (GLYCt)
   Glycerol [cytosol] ⇌ Glycerol [extracellular space]
   Genes: k141_43_36
   Rhea 29675, 29676; MetaNetX MNXR100343

22. Glycine reversible transport via proton symport (GLYt2r)
   Glycine [extracellular space] + H+ [extracellular space] → Glycine [cytosol] + H+ [cytosol]
   Genes: k141_39_103 or k141_39_95
   Rhea 28899, 28900; MetaNetX MNXR100368

23. Guanine reversible transport via proton symport (GUAt2r)
   Guanine [extracellular space] + H+ [extracellular space] → Guanine [cytosol] + H+ [cytosol]
   Genes: k141_39_316
   MetaNetX MNXR100466

24. H2O transport via diffusion (H2Ot)
   H2O [extracellular space] ⇌ H2O [cytosol]
   Genes: k141_43_36 (can also be spontaneous)
   Rhea 29667, 29668; MetaNetX MNXR98641

25. Hypoxanthine reversible transport via proton symport (HXANt2r)
   H+ [extracellular space] + Hypoxanthine [extracellular space] → H+ [cytosol] + Hypoxanthine [cytosol]
   Genes: k141_39_316
   MetaNetX MNXR100748

26. Potassium reversible transport  via proton symport (Kt2r)
   H+ [extracellular space] + Potassium [extracellular space] → H+ [cytosol] + Potassium [cytosol]
   Genes: k141_16_502 or k141_16_503
   Rhea 28490, 28491; MetaNetX MNXR100951

27. L lysine reversible transport via proton symport (LYSt2r)
   H+ [extracellular space] + L-Lysine [extracellular space] → H+ [cytosol] + L-Lysine [cytosol]
   Genes: k141_43_88
   Rhea 28911, 28912; MetaNetX MNXR101266

28. LYStiDF (LYSt5r)
   L-Lysine [extracellular space] ⇌ L-Lysine [cytosol]
   Genes: k141_16_22 or k141_39_330 or k141_43_88
   MetaNetX MNXR101269

29. Maltotetraose transport via ABC system (MALTTTRabc), EC 3.6.3
   ATP [cytosol] + H2O [cytosol] + Maltotetraose [extracellular space] → ADP [cytosol] + H+ [cytosol] + Maltotetraose [cytosol] + Phosphate [cytosol]
   Genes: k141_27_18 and k141_27_19
   MetaNetX MNXR101360

30. Maltose transport in via proton symport (MALTt2)
   H+ [extracellular space] + Maltose [extracellular space] → H+ [cytosol] + Maltose [cytosol]
   Genes: k141_7_9
   MetaNetX MNXR101365

31. D mannose transport in via proton symport (MANt2)
   H+ [extracellular space] + D-Mannose [extracellular space] → H+ [cytosol] + D-Mannose [cytosol]
   Genes: k141_7_9
   MetaNetX MNXR101403

32. Sodium proton antiporter  HNA is 11 (NAt3_1)
   H+ [extracellular space] + Sodium [cytosol] → H+ [cytosol] + Sodium [extracellular space]
   Genes: k141_16_148 or k141_26_12 or k141_39_97
   Rhea 29419, 29420; MetaNetX MNXR101803

33. Nicotinamide acid uptake (NCAMUP)
   Nicotinamide [extracellular space] ⇌ Nicotinamide [cytosol]
   MetaNetX MNXR101918

34. Ammonia reversible transport (NH4t)
   Ammonium [extracellular space] ⇌ Ammonium [cytosol]
   Genes: k141_39_132
   Rhea 28747, 28748; MetaNetX MNXR101950

35. Octadecenoate  n C181  transport in via uniport (OCDCEAt)
   Octadecenoate (n-C18:1) [extracellular space] ⇌ Octadecenoate (n-C18:1) [cytosol]
   Rhea 33655, 33656; MetaNetX MNXR99110

36. Ornithine transport via diffusion (ORNt)
   Ornithine [extracellular space] ⇌ Ornithine [cytosol]
   Genes: k141_16_22 or k141_39_330
   MetaNetX MNXR102223

37. Orntithine reversible transport in via proton symport (ORNt2r)
   H+ [extracellular space] + Ornithine [extracellular space] → H+ [cytosol] + Ornithine [cytosol]
   Genes: k141_43_88
   MetaNetX MNXR102224

38. Heme transport (PHEMEt)
   Protoheme [extracellular space] ⇌ Protoheme [cytosol]
   MetaNetX MNXR102625

39. L proline reversible transport via proton symport (PROt2r)
   H+ [extracellular space] + L-Proline [extracellular space] → H+ [cytosol] + L-Proline [cytosol]
   Genes: k141_16_122 or k141_39_40 or k141_39_95
   Rhea 28963, 28964; MetaNetX MNXR103211

40. Na+/Proline-L symporter (PROt4)
   Sodium [extracellular space] + L-Proline [extracellular space] → Sodium [cytosol] + L-Proline [cytosol]
   Genes: k141_39_40
   Rhea 28967, 28968; MetaNetX MNXR103197

41. Pyruvate transport in via proton symport (PYRt2)
   H+ [extracellular space] + Pyruvate [extracellular space] → H+ [cytosol] + Pyruvate [cytosol]
   Genes: k141_30_46
   MetaNetX MNXR103385

42. Spermidine transport in via proton antiport (SPMDt3i)
   H+ [extracellular space] + Spermidine [cytosol] → H+ [cytosol] + Spermidine [extracellular space]
   Rhea 28735, 28736; MetaNetX MNXR104497

43. Sucrose transport in via proton symport (SUCRt2)
   H+ [extracellular space] + Sucrose [extracellular space] → H+ [cytosol] + Sucrose [cytosol]
   Genes: k141_7_9
   MetaNetX MNXR104640

44. Uracil transport via facilated diffusion (URAt)
   Uracil [extracellular space] ⇌ Uracil [cytosol]
   Genes: k141_16_181
   Rhea 27318, 27319; MetaNetX MNXR105147

45. Urea transport via facilitate diffusion (UREAt)
   Urea [extracellular space] ⇌ Urea [cytosol]
   Genes: k141_43_36
   Rhea 32799, 32800; MetaNetX MNXR105156

Genes: k141_43_88, k141_39_200, k141_7_9, k141_16_122, k141_39_355, k141_39_103, k141_16_22, k141_39_330, k141_16_139, k141_16_140, k141_16_142, k141_16_171, k141_16_369, k141_39_196, k141_43_36, k141_39_95, k141_39_316, k141_16_502, k141_16_503, k141_27_18, k141_27_19, k141_16_148, k141_26_12, k141_39_97, k141_39_132, k141_39_40, k141_30_46, k141_16_181